Transport in Listeria monocytogenes serotype 1/2a str. 10-1046
Subsystem of 1196189.3 (emmamglass/PATHGENN), a genome-scale metabolic model of Listeria monocytogenes serotype 1/2a str. 10-1046. It holds 41 reactions.
The model file names no subsystems; reactions are grouped by the subsystem or pathway that their identifiers have in BiGG, VMH, KEGG or MetaCyc, so a group may be only a fragment of its pathway.

- 2 H+ [extracellular] + 2 L-Leucine [extracellular] <-> 2 H+ [cytosol] + 2 L-Leucine [cytosol]. Cotransport of L-leucine and H+, no gene assigned.
- H2O [extracellular] + Ca2+ [extracellular] + ATP [cytosol] <-> ADP [cytosol] + Phosphate [cytosol] + Ca2+ [cytosol] + H+ [cytosol]. calcium efflux  via ABC system (EC 3.6.3.-, 3.6.3.8, 7.2.2.h), no gene assigned.
- Sulfite [extracellular] <-> Sulfite [cytosol]. Trans-Rxnbwi-115401.Cm.Maizeexp.So3_So3, no gene assigned.
- Trithionate [extracellular] + Menaquinol 8 [extracellular] <-> Sulfite [cytosol] + H2S2O3 [cytosol] + Menaquinone 8 [cytosol]. Trithionate Reductase, no gene assigned.
- Tetrathionate [extracellular] + methymenaquinol 7 [extracellular] <-> methylmenaquinone 7 [cytosol] + 2 H2S2O3 [cytosol]. Tetrathionate Reductase, no gene assigned.
- Sulfite [extracellular] + 3 methymenaquinol 7 [extracellular] <-> 3 H2O [cytosol] + H2S [cytosol] + 3 methylmenaquinone 7 [cytosol]. Sulfite Reductase (methylmenaquinone), no gene assigned.
- L-Tryptophan [extracellular] + H2O [extracellular] + ATP [cytosol] -> ADP [cytosol] + Phosphate [cytosol] + L-Tryptophan [cytosol] + H+ [cytosol]. Nonpolar-Amino-Acid-Transporting Atpase (EC 3.6.3.22), no gene assigned.
- Riboflavin [extracellular] <-> Riboflavin [cytosol]. Riboflavin permease, no gene assigned.
- Folate [extracellular] <-> Folate [cytosol]. Folate Transport (Plasma Membrane), no gene assigned.
- 2 L-Methionine [extracellular] + 2 H+ [extracellular] <-> 2 L-Methionine [cytosol] + 2 H+ [cytosol]. Cotransport of L-methionine and H+, no gene assigned.
- BIOT [extracellular] + H2O [extracellular] + ATP [cytosol] -> ADP [cytosol] + Phosphate [cytosol] + H+ [cytosol] + BIOT [cytosol]. Biotin ABC transporter, no gene assigned.
- Pyridoxol [extracellular] + H2O [cytosol] + ATP [cytosol] -> ADP [cytosol] + Phosphate [cytosol] + H+ [cytosol] + Pyridoxol [cytosol]. Pyridoxine active transporter, no gene assigned.
- Co2+ [extracellular] + H2O [extracellular] + ATP [cytosol] <-> ADP [cytosol] + Phosphate [cytosol] + H+ [cytosol] + Co2+ [cytosol]. Rxnbwi-115367.Ce, no gene assigned.
- 2 NADPH [cytosol] + O2 [cytosol] + 14 H+ [cytosol] -> 2 H2O [extracellular] + 2 NADP [cytosol] + 12 H+ [extracellular]. Light_rxn_1, no gene assigned.
- H2O [extracellular] + ATP [cytosol] + L-Tyrosine [extracellular] -> ADP [cytosol] + Phosphate [cytosol] + H+ [cytosol] + L-Tyrosine [cytosol]. ATP phosphohydrolase (polar-amino-acid-importing) (EC 3.6.3.21), no gene assigned.
- 3 ADP [cytosol] + 3 Phosphate [extracellular] + 14 H+ [extracellular] <-> 3 H2O [cytosol] + 3 ATP [cytosol] + 11 H+ [cytosol]. Light_rxn_2, no gene assigned.
- Nicotinamide [extracellular] <-> Nicotinamide [cytosol]. Nicotinamide Transport, no gene assigned.
- Mn2+ [extracellular] + H2O [extracellular] + ATP [cytosol] <-> Mn2+ [cytosol] + ADP [cytosol] + Phosphate [cytosol] + H+ [cytosol]. Abc-Type Manganese Permease Complex (EC 3.6.3.35, 3.A.1.15.-, 7.2.2.c), no gene assigned.
- L-Valine [extracellular] + H2O [extracellular] + ATP [cytosol] -> ADP [cytosol] + Phosphate [cytosol] + H+ [cytosol] + L-Valine [cytosol]. Nonpolar-Amino-Acid-Transporting Atpase (EC 3.6.3.22), no gene assigned.
- 3 Menaquinol 8 [extracellular] + H+ [extracellular] + Nitrite [extracellular] -> 3 Menaquinone 8 [cytosol] + 2 H2O [cytosol] + NH3 [cytosol]. nitrite Reductase (Menaquinole-8, periplasm), no gene assigned.
- H2O [extracellular] + ATP [cytosol] + Mg [extracellular] -> ADP [cytosol] + Phosphate [cytosol] + H+ [cytosol] + Mg [cytosol]. Mg2+-Importing Atpase (EC 3.6.3.2, 7.2.2.m), no gene assigned.
- Sulfate [extracellular] + 2 Na+ [extracellular] <-> Sulfate [cytosol] + 2 Na+ [cytosol]. sulfate transport via sodium symport, no gene assigned.
- Thyminose [extracellular] + H2O [extracellular] + ATP [cytosol] -> ADP [cytosol] + Phosphate [cytosol] + H+ [cytosol] + Thyminose [cytosol]. Monosaccharide-Transporting Atpase (EC 3.6.3.17), no gene assigned.
- Deoxyuridine [extracellular] <-> Deoxyuridine [cytosol]. deoxyuridine transport via diffusion (extracellular to periplasm), no gene assigned.
- 2 Cl- [extracellular] + H+ [extracellular] <-> H+ [cytosol] + 2 Cl- [cytosol]. Chloride/Proton Antiport, no gene assigned.
- PAN [extracellular] <-> PAN [cytosol]. Pantothenate transport via diffusion (extracellular to periplasm), no gene assigned.
- Deoxyadenosine [extracellular] <-> Deoxyadenosine [cytosol]. deoxyadenosine transport via diffusion (extracellular to periplasm), no gene assigned.
- Thiamin [extracellular] + H2O [extracellular] + ATP [cytosol] -> ADP [cytosol] + Phosphate [cytosol] + H+ [cytosol] + Thiamin [cytosol]. Thiamine Transport Via Abc System (EC 7.6.2.p), no gene assigned.
- L-Glutamate [extracellular] + L-Proline [extracellular] <-> L-Glutamate [cytosol] + L-Proline [cytosol]. -, no gene assigned.
- 2 L-Phenylalanine [extracellular] + 2 H+ [extracellular] <-> 2 L-Phenylalanine [cytosol] + 2 H+ [cytosol]. Cotransport of L-phenylalanine and H+, no gene assigned.
- 2 H+ [extracellular] + 2 L-Histidine [extracellular] <-> 2 H+ [cytosol] + 2 L-Histidine [cytosol]. Cotransport of L-histidine and H+, no gene assigned.
- L-Lysine [extracellular] + H+ [extracellular] <-> L-Lysine [cytosol] + H+ [cytosol]. L-Lysine Transport Out Via Proton Antiport Reversible, no gene assigned.
- 2 H+ [extracellular] + 2 L-Cysteine [extracellular] <-> 2 H+ [cytosol] + 2 L-Cysteine [cytosol]. Cotransport of L-cysteine and H+, no gene assigned.
- 2 Glycine [extracellular] + 2 H+ [extracellular] <-> 2 Glycine [cytosol] + 2 H+ [cytosol]. Cotransport of L-glycine and H+, no gene assigned.
- D-Glucose [extracellular] <-> D-Glucose [cytosol]. glucose transport via diffusion (extracellular to periplasm), no gene assigned.
- H+ [extracellular] + L-Isoleucine [extracellular] <-> H+ [cytosol] + L-Isoleucine [cytosol]. Trans-Rxnbwi-115637.Ce.Maizeexp.Ile_Ile, no gene assigned.
- L-Threonine [extracellular] <-> L-Threonine [cytosol]. L-threonine transport via diffusion (extracellular to periplasm), no gene assigned.
- L-Asparagine [extracellular] + Na+ [extracellular] <-> L-Asparagine [cytosol] + Na+ [cytosol]. Asparagine/Na+ symporter, no gene assigned.
- 2 L-Serine [extracellular] + 2 H+ [extracellular] <-> 2 L-Serine [cytosol] + 2 H+ [cytosol]. Cotransport of L-serine and H+, no gene assigned.
- 2 L-Alanine [extracellular] + 2 H+ [extracellular] <-> 2 L-Alanine [cytosol] + 2 H+ [cytosol]. Cotransport of L-alanine and H+, no gene assigned.
- L-Arginine [extracellular] + L-Glutamine [extracellular] <-> L-Arginine [cytosol] + L-Glutamine [cytosol]. sodium independent glutamine/arginine exchange, no gene assigned.